Model Exported from COBRA Toolbox (Rimmi-K/chkn26): Glycerophospholipid metabolism
Organism: an organism or community that the file does not name
60 reactions and 75 genes.

- H+ + CTP + (2-Aminoethyl)phosphonate => Diphosphate + CMP-2-aminoethylphosphonate in the unknownCompartment6. ethanolamine-phosphate cytidylyltransferase (EC 2.7.7.14), encoded by 422093.
- H+ + CTP + N-Trimethyl-2-aminoethylphosphonate => Diphosphate + CMP-N-trimethyl-2-aminoethylphosphonate in the unknownCompartment8. choline-phosphate cytidylyltransferase (EC 2.7.7.15), encoded by 418594 or 424915.
- NADP+ + Glycerol <=> H+ + NADPH + D-Glyceraldehyde in the cytosol. Glycerol:NADP+ oxidoreductase Glycerolipid metabolism EC:1.1.1.2 EC:1.1.1.21, encoded by 395338 or 424599 or 418169 or 418170 or 418171 or 425137.
- ATP + Glycerol => ADP + H+ + Glycerol 3-phosphate in the cytosol. glycerol kinase (EC 2.7.1.30), encoded by 418589.
- ubiquinone-10 [unknownCompartment5] + Glycerol 3-phosphate [cytosol] => Dihydroxyacetone phosphate [cytosol] + Ubiquinol-10 [unknownCompartment5]. sn-Glycerol-3-phosphate:(acceptor) 2-oxidoreductase Glycerophospholipid metabolism EC:1.1.5.3, encoded by 424321.
- NAD+ + Glycerol 3-phosphate <=> H+ + Dihydroxyacetone phosphate + NADH in the cytosol. sn-Glycerol-3-phosphate:NAD+ 2-oxidoreductase Glycerophospholipid metabolism EC:1.1.1.8, encoded by 424263.
- Glycerol 3-phosphate + CDP-diacylglycerol(2-) => H+ + CMP + phosphatidyl glycerol phosphate in the cytosol. phosphatidyl-CMP: glycerophosphate phosphatidyltransferase, encoded by 422087.
- H2O + phosphatidyl glycerol phosphate => phosphate + phosphatidylglycerol(1-) in the cytosol. Phosphatidylglycerol phosphate phosphatase (gallus gallus), no gene assigned.
- phosphatidylglycerol(1-) + CDP-diacylglycerol(2-) => H+ + CMP + cardiolipin in the cytosol. cardiolipin synthase (gallus gallus), encoded by 428559.
- H2O + Phosphatidylcholine => H+ + lysophosphatidylcholine + R total 2 position in the unknownCompartment2. phospholipase A2 (EC 3.1.1.4), encoded by 416980 or 416425 or 426748 or 418356 or 426747 or 101749229 or 396136 or 771655 or 423705 or 416425.
- NAD+ + Glycerol 3-phosphate <=> H+ + NADH + Dihydroxyacetone phosphate in the unknownCompartment9. sn-Glycerol-3-phosphate:NAD+ 2-oxidoreductase Glycerophospholipid metabolism EC:1.1.1.8, membrane, encoded by 420664.
- R total Coenzyme A + Dihydroxyacetone phosphate => CoA + acyl-dihydroxyacetone phosphate in the unknownCompartment10. dihydroxyacetone phosphate acyltransferase, Peroxisomal (EC 2.3.1.42), encoded by 424321.
- acyl-dihydroxyacetone phosphate + hydroxy alkyl chain => H+ + 1-alkyldihydroxyacetone phosphate + R total in the unknownCompartment10. alkylglycerone phosphate synthase, peroxisomal (EC 2.5.1.26), encoded by 424135.
- H2O + Phosphatidylcholine => H+ + Choline + phosphatidate(2-) in the unknownCompartment3. choline phosphatase (EC 3.1.4.4), encoded by 424986.
- Acetyl-CoA + Choline <=> CoA + acetylcholine in the unknownCompartment3. Choline O-acetyltransferase, golgi apparatus (EC 3.1.1.7), encoded by 396388.
- H2O + Phosphatidylcholine => H+ + phosphatidate(2-) + Choline in the unknownCompartment7. choline phosphatase (EC 3.1.4.4), encoded by 424986.
- S-Adenosyl-L-methionine + Phosphatidyl-N-methylethanolamine => 2 H+ + S-Adenosyl-L-homocysteine + Phosphatidyl-N-dimethylethanolamine in the unknownCompartment5. RE0066 (EC 2.1.1.17), encoded by 416508.
- S-Adenosyl-L-methionine + Phosphatidyl-N-dimethylethanolamine => S-Adenosyl-L-homocysteine + Phosphatidylcholine in the unknownCompartment5. RE3511 (EC 2.1.1.17), encoded by 416508.
- S-Adenosyl-L-methionine + Phosphatidyl-N-methylethanolamine => 2 H+ + S-Adenosyl-L-homocysteine + Phosphatidyl-N-dimethylethanolamine in the unknownCompartment8. RE0066 (EC 2.1.1.17), encoded by 416508.
- S-Adenosyl-L-methionine + Phosphatidyl-N-dimethylethanolamine => Phosphatidylcholine + S-Adenosyl-L-homocysteine in the unknownCompartment8. RE3511 (EC 2.1.1.17), encoded by 416508.
- H2O + Phosphatidylcholine => H+ + Choline + phosphatidate(2-) in the unknownCompartment8. choline phosphatase (EC 3.1.4.4), encoded by 424986 or 423496 or 107049989.
- L-serine + Phosphatidylcholine <=> Choline + phosphatidylserine in the unknownCompartment8. Phosphatidylserine synthase gallus gallus, ER (EC 2.7.8.-), encoded by 428374.
- Choline + Acetyl-CoA <=> CoA + acetylcholine in the unknownCompartment8. Choline O-acetyltransferase, ER (EC 3.1.1.7), encoded by 396388.
- L-serine + phosphatidylethanolamine <=> phosphatidylserine + etha in the unknownCompartment8. Phosphatidylserine synthase gallus gallus, ER (EC 2.7.8.29), encoded by 422997.
- H+ + CTP + phosphatidate(2-) => Diphosphate + CDP-diacylglycerol(2-) in the unknownCompartment8. phosphatidate cytidylyltransferase, ER (EC 2.7.7.41), encoded by 422611 or 419517.
- H2O + Phosphatidylcholine => H+ + R total 2 position + lysophosphatidylcholine in the unknownCompartment8. lysophospholipid acyltransferase (EC 2.3.1.23), encoded by 420974 or 415716 or 418293.
- CDP-ethanolamine(1-) + 1,2-Diacyl-sn-glycerol (didodecanoyl, n-C12:0) => H+ + CMP + phosphatidylethanolamine in the unknownCompartment3. RE3267 (EC 2.7.8.2), encoded by 418098.
- CDP-ethanolamine(1-) + 1,2-Diacyl-sn-glycerol (didodecanoyl, n-C12:0) => H+ + phosphatidylethanolamine + CMP in the unknownCompartment8. RE3267 (EC 2.7.8.2), encoded by 421152.
- phosphatidylethanolamine + 3 S-Adenosyl-L-methionine => 3 H+ + Phosphatidylcholine + 3 S-Adenosyl-L-homocysteine in the unknownCompartment8. phosphatidylethanolamine N-methyltransferase (EC 2.1.1.17), encoded by 416508.
- H+ [unknownCompartment8] + CTP [unknownCompartment8] + choline phosphate(1-) [unknownCompartment8] => Diphosphate [cytosol] + CDPcholine [unknownCompartment8]. choline phosphate cytididyltransferase, ER (EC 2.7.7.15), encoded by 424915 or 418594.
- H2O + choline phosphate(1-) => phosphate + Choline in the unknownCompartment2. choline phosphate phosphatase, extracellular (EC 3.1.3.75), encoded by 395650.
- Choline + Acetyl-CoA <=> acetylcholine + CoA in the unknownCompartment2. Choline O-acetyltransferase, Extracellular (EC 3.1.1.7), encoded by 396388.
- Acetyl-CoA + Choline <=> CoA + acetylcholine in the unknownCompartment9. Choline O-acetyltransferase, membrane (EC 3.1.1.7), encoded by 396388.
- ATP + diglyceride <=> ADP + H+ + phosphatidate(2-) in the cytosol. Diacylglycerol phosphate kinase (gallus gallus) (EC 2.7.1.107), encoded by 418124 or 423197 or 424747 or 769506 or 770911 or 427381 or 422129 or 770911 or 418124.
- H+ + CTP + phosphatidate(2-) => Diphosphate + CDP-diacylglycerol(2-) in the cytosol. phosphatidate cytidylyltransferase, encoded by 422611 or 419517.
- myo-inositol + CDP-diacylglycerol(2-) <=> H+ + CMP + 1-phosphatidyl-1D-myo-inositol(1-) in the cytosol. phosphatidylinositol synthase (gallus gallus), no gene assigned.
- ATP + diglyceride <=> ADP + H+ + phosphatidate(2-) in the unknownCompartment6. Diacylglycerol phosphate kinase (gallus gallus) (EC 2.7.1.107), encoded by 770911 or 418124.
- ATP + Ethanolamine => ADP + H+ + O-phosphonatoethanaminium(1-) in the cytosol. Ethanolamine kinase (EC 2.7.1.82), encoded by 418196 or 423112 or 426690.
- H2O + O-phosphonatoethanaminium(1-) => phosphate + acetaldehyde + Ammonium in the cytosol. Ethanolamine-phosphate phospho-lyase (deaminating) EC:4.2.3.2, encoded by 428743.
- H2O + O-phosphonatoethanaminium(1-) => phosphate + etha in the unknownCompartment9. ethanolamine phosphate phosphatase, membrane (EC 3.1.3.75), encoded by 395650.
- H+ + CTP + O-phosphonatoethanaminium(1-) => Diphosphate + CDP-ethanolamine(1-) in the unknownCompartment6. phosphoethanolamine cytidyltransferase, nuclear (EC 2.7.7.14), encoded by 422093.
- CDP-ethanolamine(1-) + 1,2-Diacyl-sn-glycerol (didodecanoyl, n-C12:0) => H+ + CMP + phosphatidylethanolamine in the unknownCompartment6. RE3267 (EC 2.7.8.2), encoded by 421152.
- H+ + phosphatidylserine => CO2 + phosphatidylethanolamine in the unknownCompartment5. Phosphatidylserine decarboxylase (EC 4.1.1.65), encoded by 416960.
- 3 S-Adenosyl-L-methionine + phosphatidylethanolamine => 3 H+ + 3 S-Adenosyl-L-homocysteine + Phosphatidylcholine in the unknownCompartment5. phosphatidylethanolamine N-methyltransferase (EC 2.1.1.17), encoded by 416508.
- Glycerol 3-phosphate + CDP-diacylglycerol(2-) => H+ + CMP + phosphatidyl glycerol phosphate in the unknownCompartment5. phosphatidyl-CMP: glycerophosphate phosphatidyltransferase, mitochondrial (EC 2.7.8.5), encoded by 422087.
- CDP-diacylglycerol(2-) + phosphatidylglycerol(1-) => H+ + CMP + cardiolipin in the unknownCompartment5. cardiolipin synthase (gallus gallus) (EC 2.7.8.41), encoded by 428559.
- H2O + 1-alkyl 2-acteylglycerol 3-phosphocholine => H+ + acetate + 1-alkyl 2-lysoglycerol 3-phosphocholine in the cytosol. Platelet-activating factor acetylhydrolase (EC 3.1.1.47), encoded by 769963 or 419765 or (419765 and 374224).
- H2O + 1-alkyl 2-acteylglycerol 3-phosphocholine => H+ + acetate + 1-alkyl 2-lysoglycerol 3-phosphocholine in the unknownCompartment2. Platelet-activating factor acetylhydrolase, extracellular (EC 3.1.1.47), encoded by 395816.
- diglyceride + ATP <=> H+ + phosphatidate(2-) + ADP in the unknownCompartment9. Diacylglycerol phosphate kinase (gallus gallus), membrane (EC 2.7.1.107), encoded by 772367.
- lysophosphatidic acid + R total 2 coenzyme A => CoA + phosphatidate(2-) in the unknownCompartment8. 1-acylglycerol-3-phosphate O-acyltransferase 1, ER (EC 2.3.1.51), encoded by 772114 or 426788 or 418550 or 421303 or 419941 or 421578.
- CDP-ethanolamine(1-) + 1,2-Diacyl-sn-glycerol (didodecanoyl, n-C12:0) => H+ + CMP + phosphatidylethanolamine in the unknownCompartment9. RE3267 (EC 2.7.8.1), encoded by 100857837 or 428661.
- H2O + Phosphatidylcholine => H+ + R total 2 position + lysophosphatidylcholine in the cytosol. phospholipase A2 (EC 3.1.1.4), encoded by 418028 or 426748 or 396394 or 771655 or 771574 or 107051573 or 396394 or 418028 or 423227 or 423229 or 428870 or 771552 or 771560 or 771574.
- H2O + lysophosphatidylcholine => H+ + R total + sn-Glycero-3-phosphocholine in the cytosol. lysophospholipase, encoded by 396394.
- H2O + sn-Glycero-3-phosphocholine => H+ + Glycerol 3-phosphate + Choline in the cytosol. Glycerophosphodiester phosphodiesterase (Glycerophosphocholine) (EC 3.1.4.2, 3.1.4.46), no gene assigned.
- ATP + Choline => ADP + H+ + choline phosphate(1-) in the cytosol. Choline kinase (EC 2.7.1.32), encoded by 423112.
- H+ + CTP + choline phosphate(1-) => Diphosphate + CDPcholine in the cytosol. choline phosphate cytididyltransferase (EC 2.7.7.15), encoded by 424915 or 418594.
- diglyceride + CDPcholine => H+ + CMP + Phosphatidylcholine in the cytosol. choline phosphotransferase, encoded by 421152 or 418098.
- H2O + Phosphatidylcholine => H+ + phosphatidate(2-) + Choline in the cytosol. choline phosphatase (EC 3.1.4.4), encoded by 423496 or 107049989.
- Acetyl-CoA + Choline <=> CoA + acetylcholine in the cytosol. Choline O-acetyltransferase (EC 2.3.1.6, 3.1.1.7), encoded by 395314 or 396388.
- L-serine + Phosphatidylcholine <=> Choline + phosphatidylserine in the cytosol. Phosphatidylserine synthase gallus gallus, encoded by 428374.